Pathway: Riboflavin metabolism - Synechococcus sp. LA31
KEGG pathway synl00740
Organism: Synechococcus sp. LA31 (Prokaryotes > Bacteria > Cyanobacteriota > Synechococcus)
Genes are placed on KEGG's reference pathway by orthology. The organism may not use every step.
Only part of this genome's gene assignments is listed here.
Class: Metabolism > Metabolism of cofactors and vitamins

Riboflavin biosynthesis, plants and bacteria, GTP => riboflavin/FMN/FAD (module M00125, partly present):
1) GTP => 2,5-Diamino-6-(5-phospho-D-ribosylamino)pyrimidin-4(3H)-one. GTP + 4 H2O <=> Formate + 2,5-Diamino-6-(5-phospho-D-ribosylamino)pyrimidin-4(3H)-one + 2 Orthophosphate (R00425, EC 3.5.4.25). Catalysed by 3,4-dihydroxy 2-butanone 4-phosphate synthase / GTP cyclohydrolase II: ribA (KJJ24_04440).
2) 2,5-Diamino-6-(5-phospho-D-ribosylamino)pyrimidin-4(3H)-one => 5-Amino-6-(5'-phosphoribosylamino)uracil. 2,5-Diamino-6-(5-phospho-D-ribosylamino)pyrimidin-4(3H)-one + H2O <=> 5-Amino-6-(5'-phosphoribosylamino)uracil + Ammonia (R03459, EC 3.5.4.26). Catalysed by diaminohydroxyphosphoribosylaminopyrimidine deaminase / 5-amino-6-(5-phosphoribosylamino)uracil reductase: ribD (KJJ24_00015).
3) 5-Amino-6-(5'-phosphoribosylamino)uracil => 5-Amino-6-(5'-phospho-D-ribitylamino)uracil. 5-Amino-6-(5'-phospho-D-ribitylamino)uracil + NADP+ <=> 5-Amino-6-(5'-phosphoribosylamino)uracil + NADPH + H+ (R03458, EC 1.1.1.193). Catalysed by diaminohydroxyphosphoribosylaminopyrimidine deaminase / 5-amino-6-(5-phosphoribosylamino)uracil reductase: ribD.
4) 5-Amino-6-(5'-phospho-D-ribitylamino)uracil => 5-Amino-6-(1-D-ribitylamino)uracil. Reaction R07280.
5) New starting compound: D-Ribulose 5-phosphate => L-3,4-Dihydroxybutan-2-one 4-phosphate. D-Ribulose 5-phosphate <=> L-3,4-Dihydroxybutan-2-one 4-phosphate + Formate (R07281, EC 4.1.99.12). Catalysed by 3,4-dihydroxy 2-butanone 4-phosphate synthase / GTP cyclohydrolase II: ribA.
6) 5-Amino-6-(1-D-ribitylamino)uracil + L-3,4-Dihydroxybutan-2-one 4-phosphate => 6,7-Dimethyl-8-(D-ribityl)lumazine. 5-Amino-6-(1-D-ribitylamino)uracil + L-3,4-Dihydroxybutan-2-one 4-phosphate <=> 6,7-Dimethyl-8-(D-ribityl)lumazine + 2 H2O + Orthophosphate (R04457, EC 2.5.1.78). Catalysed by 6,7-dimethyl-8-ribityllumazine synthase: ribH (KJJ24_11545).
7) 6,7-Dimethyl-8-(D-ribityl)lumazine => Riboflavin. 2 6,7-Dimethyl-8-(D-ribityl)lumazine <=> Riboflavin + 5-Amino-6-(1-D-ribitylamino)uracil (R00066, EC 2.5.1.9). Catalysed by riboflavin synthase: KJJ24_07725.
8) Riboflavin => FMN. ATP + Riboflavin <=> ADP + FMN (R00549, EC 2.7.1.26). Catalysed by riboflavin kinase / FMN adenylyltransferase: KJJ24_00090.
9) FMN => FAD. ATP + FMN <=> Diphosphate + FAD (R00161, EC 2.7.7.2). Catalysed by riboflavin kinase / FMN adenylyltransferase: KJJ24_00090.

Further reactions:
  FMN => Riboflavin. FMN + H2O <=> Riboflavin + Orthophosphate (R00548, EC 3.1.3.2). Catalysed by acid phosphatase (class A): KJJ24_05855.
  Dimethylallyl phosphate + Reduced FMN => Prenylated FMNH2. Dimethylallyl phosphate + Reduced FMN <=> Prenylated FMNH2 + Orthophosphate (R11225, EC 2.5.1.129). Catalysed by flavin prenyltransferase: KJJ24_05400.
  Dimethylallyl diphosphate => Dimethylallyl phosphate. Dimethylallyl diphosphate + H2O <=> Dimethylallyl phosphate + Orthophosphate (R12896, EC 3.6.1.-). Catalysed by ADP-ribose diphosphatase: KJJ24_10605.
